Transport in Bacteroidales bacterium CIM:MAG 858 (metagenomic species pangenome msp_0593)
Subsystem of Gut microbiome atlas model msp_0593, a genome-scale metabolic model of Bacteroidales bacterium CIM:MAG 858 (metagenomic species pangenome msp_0593). It holds 154 reactions.
The model file names no subsystems; reactions are grouped by the subsystem or pathway that their identifiers have in BiGG, VMH, KEGG or MetaCyc, so a group may be only a fragment of its pathway.

1. t_Cl
   Cl- [boundary] ⇌ Cl- [cytosol]

2. t_Sulfate
   Sulfate [boundary] ⇌ Sulfate [cytosol]

3. t_Cu2+
   Cu2+ [boundary] ⇌ Cu2+ [cytosol]

4. t_Mg
   Mg [boundary] ⇌ Mg [cytosol]

5. t_Ca2+
   Ca2+ [boundary] ⇌ Ca2+ [cytosol]

6. t_NH3
   NH3 [boundary] ⇌ NH3 [cytosol]

7. t_H2O
   H2O [boundary] ⇌ H2O [cytosol]

8. t_Biomass
   Biomass [boundary] ⇌ Biomass [cytosol]

9. t_Butyrate
   Butyrate [boundary] ⇌ Butyrate [cytosol]

10. t_D-Lactate
   D-Lactate [boundary] ⇌ D-Lactate [cytosol]

11. t_Formate
   Formate [boundary] ⇌ Formate [cytosol]

12. t_Nitrite
   Nitrite [boundary] ⇌ Nitrite [cytosol]

13. t_Phosphate
   Phosphate [boundary] ⇌ Phosphate [cytosol]

14. t_Propionate
   Propionate [boundary] ⇌ Propionate [cytosol]

15. t_O2
   O2 [boundary] ⇌ O2 [cytosol]

16. t_D-Glucose
   D-Glucose [boundary] ⇌ D-Glucose [cytosol]

17. t_CO2
   CO2 [boundary] ⇌ CO2 [cytosol]

18. t_Acetate
   Acetate [boundary] ⇌ Acetate [cytosol]

19. t_Succinate
   Succinate [boundary] ⇌ Succinate [cytosol]

20. t_H2S
   H2S [boundary] ⇌ H2S [cytosol]

21. t_Fe2
   Fe2+ [boundary] ⇌ Fe2+ [cytosol]

22. t_fe3
   fe3 [boundary] ⇌ fe3 [cytosol]

23. t_Acetaldehyde
   Acetaldehyde [boundary] ⇌ Acetaldehyde [cytosol]

24. t_Adenosine
   Adenosine [boundary] ⇌ Adenosine [cytosol]

25. t_Allantoin
   Allantoin [boundary] ⇌ Allantoin [cytosol]

26. t_AMP
   AMP [boundary] ⇌ AMP [cytosol]

27. t_Amylotriose
   Amylotriose [boundary] ⇌ Amylotriose [cytosol]

28. t_BIOT
   BIOT [boundary] ⇌ BIOT [cytosol]

29. t_Choline
   Choline [boundary] ⇌ Choline [cytosol]

30. t_Cytidine
   Cytidine [boundary] ⇌ Cytidine [cytosol]

31. t_Cytosine
   Cytosine [boundary] ⇌ Cytosine [cytosol]

32. t_DAlanine
   D-Alanine [boundary] ⇌ D-Alanine [cytosol]

33. t_Deoxyadenosine
   Deoxyadenosine [boundary] ⇌ Deoxyadenosine [cytosol]

34. t_Deoxycytidine
   Deoxycytidine [boundary] ⇌ Deoxycytidine [cytosol]

35. t_Deoxyguanosine
   Deoxyguanosine [boundary] ⇌ Deoxyguanosine [cytosol]

36. t_Deoxyinosine
   Deoxyinosine [boundary] ⇌ Deoxyinosine [cytosol]

37. t_Deoxyuridine
   Deoxyuridine [boundary] ⇌ Deoxyuridine [cytosol]

38. t_DRibose
   D-Ribose [boundary] ⇌ D-Ribose [cytosol]

39. t_DSerine
   D-Serine [boundary] ⇌ D-Serine [cytosol]

40. t_GLUM
   GLUM [boundary] ⇌ GLUM [cytosol]

41. t_Glycerol
   Glycerol [boundary] ⇌ Glycerol [cytosol]

42. t_GSH
   GSH [boundary] ⇌ GSH [cytosol]

43. t_Guanine
   Guanine [boundary] ⇌ Guanine [cytosol]

44. t_H2S2O3
   H2S2O3 [boundary] ⇌ H2S2O3 [cytosol]

45. t_Heme
   Heme [boundary] ⇌ Heme [cytosol]

46. t_Homocysteine
   Homocysteine [boundary] ⇌ Homocysteine [cytosol]

47. t_HYXN
   HYXN [boundary] ⇌ HYXN [cytosol]

48. t_Inosine
   Inosine [boundary] ⇌ Inosine [cytosol]

49. t_LACT
   LACT [boundary] ⇌ LACT [cytosol]

50. t_LAlanine
   L-Alanine [boundary] ⇌ L-Alanine [cytosol]

51. t_LArabinose
   L-Arabinose [boundary] ⇌ L-Arabinose [cytosol]

52. t_LArginine
   L-Arginine [boundary] ⇌ L-Arginine [cytosol]

53. t_LAsparagine
   L-Asparagine [boundary] ⇌ L-Asparagine [cytosol]

54. t_LAspartate
   L-Aspartate [boundary] ⇌ L-Aspartate [cytosol]

55. t_LCysteine
   L-Cysteine [boundary] ⇌ L-Cysteine [cytosol]

56. t_LGlutamate
   L-Glutamate [boundary] ⇌ L-Glutamate [cytosol]

57. t_LGlutamine
   L-Glutamine [boundary] ⇌ L-Glutamine [cytosol]

58. t_LHistidine
   L-Histidine [boundary] ⇌ L-Histidine [cytosol]

59. t_LInositol
   L-Inositol [boundary] ⇌ L-Inositol [cytosol]

60. t_LIsoleucine
   L-Isoleucine [boundary] ⇌ L-Isoleucine [cytosol]

61. t_LLeucine
   L-Leucine [boundary] ⇌ L-Leucine [cytosol]

62. t_LLysine
   L-Lysine [boundary] ⇌ L-Lysine [cytosol]

63. t_LMethionine
   L-Methionine [boundary] ⇌ L-Methionine [cytosol]

64. t_LPhenylalanine
   L-Phenylalanine [boundary] ⇌ L-Phenylalanine [cytosol]

65. t_LThreonine
   L-Threonine [boundary] ⇌ L-Threonine [cytosol]

66. t_LTryptophan
   L-Tryptophan [boundary] ⇌ L-Tryptophan [cytosol]

67. t_LTyrosine
   L-Tyrosine [boundary] ⇌ L-Tyrosine [cytosol]

68. t_LValine
   L-Valine [boundary] ⇌ L-Valine [cytosol]

69. t_Maltose
   Maltose [boundary] ⇌ Maltose [cytosol]

70. t_Niacin
   Niacin [boundary] ⇌ Niacin [cytosol]

71. t_Ornithine
   Ornithine [boundary] ⇌ Ornithine [cytosol]

72. t_PPi
   PPi [boundary] ⇌ PPi [cytosol]

73. t_Pyridoxol
   Pyridoxol [boundary] ⇌ Pyridoxol [cytosol]

74. t_XAN
   XAN [boundary] ⇌ XAN [cytosol]

75. t_5Deoxyadenosine
   5'-Deoxyadenosine [boundary] ⇌ 5'-Deoxyadenosine [cytosol]

76. t_Acetoacetate
   Acetoacetate [boundary] ⇌ Acetoacetate [cytosol]

77. t_Calomide
   Calomide [boundary] ⇌ Calomide [cytosol]

78. t_Cbl
   Cbl [boundary] ⇌ Cbl [cytosol]

79. t_Citrate
   Citrate [boundary] ⇌ Citrate [cytosol]

80. t_CysGly
   Cys-Gly [boundary] ⇌ Cys-Gly [cytosol]

81. t_Dulcose
   Dulcose [boundary] ⇌ Dulcose [cytosol]

82. t_Glycine
   Glycine [boundary] ⇌ Glycine [cytosol]

83. t_Glycolaldehyde
   Glycolaldehyde [boundary] ⇌ Glycolaldehyde [cytosol]

84. t_LProline
   L-Proline [boundary] ⇌ L-Proline [cytosol]

85. t_Maltohexaose
   Maltohexaose [boundary] ⇌ Maltohexaose [cytosol]

86. t_Methanol
   Methanol [boundary] ⇌ Methanol [cytosol]

87. t_NAcetylDglucosamine
   N-Acetyl-D-glucosamine [boundary] ⇌ N-Acetyl-D-glucosamine [cytosol]

88. t_Putrescine
   Putrescine [boundary] ⇌ Putrescine [cytosol]

89. t_Pyridoxal
   Pyridoxal [boundary] ⇌ Pyridoxal [cytosol]

90. t_Riboflavin
   Riboflavin [boundary] ⇌ Riboflavin [cytosol]

91. t_Sorbitol
   Sorbitol [boundary] ⇌ Sorbitol [cytosol]

92. t_Spermidine
   Spermidine [boundary] ⇌ Spermidine [cytosol]

93. t_Sucrose
   Sucrose [boundary] ⇌ Sucrose [cytosol]

94. t_Taurine
   Taurine [boundary] ⇌ Taurine [cytosol]

95. t_Thiamin
   Thiamin [boundary] ⇌ Thiamin [cytosol]

96. t_Thyminose
   Thyminose [boundary] ⇌ Thyminose [cytosol]

97. t_Uracil
   Uracil [boundary] ⇌ Uracil [cytosol]

98. t_Uridine
   Uridine [boundary] ⇌ Uridine [cytosol]

99. t_Mn2+
   Mn2+ [boundary] ⇌ Mn2+ [cytosol]

100. t_Fumarate
   Fumarate [boundary] ⇌ Fumarate [cytosol]

101. t_Oxidized glutathione
   Oxidized glutathione [boundary] ⇌ Oxidized glutathione [cytosol]

102. t_Adenine
   Adenine [boundary] ⇌ Adenine [cytosol]

103. t_Nicotinamide
   Nicotinamide [boundary] ⇌ Nicotinamide [cytosol]

104. t_Co2+
   Co2+ [boundary] ⇌ Co2+ [cytosol]

105. t_D-Glutamate
   D-Glutamate [boundary] ⇌ D-Glutamate [cytosol]

106. t_Nitrate
   Nitrate [boundary] ⇌ Nitrate [cytosol]

107. t_Chorismate
   Chorismate [boundary] ⇌ Chorismate [cytosol]

108. t_Folate
   Folate [boundary] ⇌ Folate [cytosol]

109. t_N-Acetyl-D-mannosamine
   N-Acetyl-D-mannosamine [boundary] ⇌ N-Acetyl-D-mannosamine [cytosol]

110. t_Siroheme
   Siroheme [boundary] ⇌ Siroheme [cytosol]

111. t_Menaquinone 7
   Menaquinone 7 [boundary] ⇌ Menaquinone 7 [cytosol]

112. NADH dehydrogenase (menaquinone-7 & 4 protons), EC 1.6.5.3
   NADH [cytosol] + 5 H+ [cytosol] + Menaquinone 7 [cytosol] → NAD [cytosol] + mql7 [cytosol] + 4 H+ [extracellularC]

113. NADH dehydrogenase (Menaquinone 7 & 2 protons)
   NADH [cytosol] + 3 H+ [cytosol] + Menaquinone 7 [cytosol] → NAD [cytosol] + mql7 [cytosol] + 2 H+ [extracellularC]

114. t_2-Demethylmenaquinone 8
   2-Demethylmenaquinone 8 [boundary] ⇌ 2-Demethylmenaquinone 8 [cytosol]

115. NADH dehydrogenase (demethylmenaquinone-8 & 3 protons) (periplasm), EC 1.6.5.3
   NADH [cytosol] + 2-Demethylmenaquinone 8 [cytosol] + H+ [extracellularC] → NAD [cytosol] + 2-Demethylmenaquinol 8 [cytosol]

116. NADH dehydrogenase (demethylmenaquinone-8 & 2.8 protons), EC 1.6.5.3
   NADH [cytosol] + 3.8 H+ [cytosol] + 2-Demethylmenaquinone 8 [cytosol] → NAD [cytosol] + 2-Demethylmenaquinol 8 [cytosol] + 2.8 H+ [extracellularC]

117. t_Menaquinone 8
   Menaquinone 8 [boundary] ⇌ Menaquinone 8 [cytosol]

118. NADH dehydrogenase (menaquinone-8 & 3 protons) (periplasm), EC 1.6.5.3
   NADH [cytosol] + 4 H+ [cytosol] + Menaquinone 8 [cytosol] → NAD [cytosol] + Menaquinol 8 [cytosol] + 3 H+ [extracellularC]

119. NADH dehydrogenase (menaquinone-8 & 2 protons), EC 1.6.5.3
   NADH [cytosol] + 3 H+ [cytosol] + Menaquinone 8 [cytosol] → NAD [cytosol] + Menaquinol 8 [cytosol] + 2 H+ [extracellularC]

120. t_Ubiquinone-8
   Ubiquinone-8 [boundary] ⇌ Ubiquinone-8 [cytosol]

121. t_2-Oxobutyrate
   2-Oxobutyrate [boundary] ⇌ 2-Oxobutyrate [cytosol]

122. t_3MOP
   3MOP [boundary] ⇌ 3MOP [cytosol]

123. t_ABEE
   ABEE [boundary] ⇌ ABEE [cytosol]

124. t_Neu5Ac
   Neu5Ac [boundary] ⇌ Neu5Ac [cytosol]

125. t_Glycerol-3-phosphate
   Glycerol-3-phosphate [boundary] ⇌ Glycerol-3-phosphate [cytosol]

126. t_H+
   H+ [boundary] ⇌ H+ [cytosol]

127. t_indol
   indol [boundary] ⇌ indol [cytosol]

128. t_Nicotinamide ribonucleotide
   Nicotinamide ribonucleotide [boundary] ⇌ Nicotinamide ribonucleotide [cytosol]

129. t_PAN
   PAN [boundary] ⇌ PAN [cytosol]

130. t_Pyridoxal phosphate
   Pyridoxal phosphate [boundary] ⇌ Pyridoxal phosphate [cytosol]

131. t_Zn2+
   Zn2+ [boundary] ⇌ Zn2+ [cytosol]

132. t_1,2-Diacyl-sn-glycerol dioctadecanoyl
   1,2-Diacyl-sn-glycerol dioctadecanoyl [boundary] ⇌ 1,2-Diacyl-sn-glycerol dioctadecanoyl [cytosol]

133. t_meso-2,6-Diaminopimelate
   meso-2,6-Diaminopimelate [boundary] ⇌ meso-2,6-Diaminopimelate [cytosol]

134. t_L-Serine
   L-Serine [boundary] ⇌ L-Serine [cytosol]

135. t_D-Fructose
   D-Fructose [boundary] ⇌ D-Fructose [cytosol]

136. t_D-Mannose
   D-Mannose [boundary] ⇌ D-Mannose [cytosol]

137. t_L-Rhamnose
   L-Rhamnose [boundary] ⇌ L-Rhamnose [cytosol]

138. t_beta D-Galactose
   beta D-Galactose [boundary] ⇌ beta D-Galactose [cytosol]

139. t_L-Fucose
   L-Fucose [boundary] ⇌ L-Fucose [cytosol]

140. t_Arabinan
   Arabinan [boundary] ⇌ Arabinan [cytosol]

141. t_Starch
   Starch [boundary] ⇌ Starch [cytosol]

142. t_octanoate
   octanoate [boundary] ⇌ octanoate [cytosol]

143. t_Melibiose
   Melibiose [boundary] ⇌ Melibiose [cytosol]

144. t_Amylose
   Amylose [boundary] ⇌ Amylose [cytosol]

145. t_Raffinose_Melitose
   Melitose [boundary] ⇌ Melitose [cytosol]

146. t_Isovaleric_acid
   Isovaleric acid [boundary] ⇌ Isovaleric acid [cytosol]

147. t_H2O2
   H2O2 [boundary] ⇌ H2O2 [cytosol]

148. t_Nitric_oxide
   NO [boundary] ⇌ NO [cytosol]

149. NADH dehydrogenase (ubiquinone-8 & 3 protons) (periplasm), EC 1.6.5.3
   NADH [cytosol] + 4 H+ [cytosol] + Ubiquinone-8 [cytosol] → NAD [cytosol] + Ubiquinol-8 [cytosol] + 3 H+ [extracellularC]

150. NADH:ubiquinone oxidoreductase, EC 1.6.5.3, 1.6.99.3
   QH2 [cytosol] → Q [cytosol] + 2 H+ [extracellularC]

151. NADH dehydrogenase (ubiquinone-8 & 4 protons), EC 1.6.5.3
   NADH [cytosol] + 5 H+ [cytosol] + Ubiquinone-8 [cytosol] → NAD [cytosol] + Ubiquinol-8 [cytosol] + 4 H+ [extracellularC]

152. NADH dehydrogenase (methylmenaquinone-7 & 4 protons), EC 1.6.5.3
   NADH [cytosol] + 5 H+ [cytosol] + methylmenaquinone 7 [cytosol] → NAD [cytosol] + methymenaquinol 7 [cytosol] + 4 H+ [extracellularC]

153. NADH dehydrogenase (ubiquinone-8 & 3.5 protons), EC 1.6.5.3
   NADH [cytosol] + 4.5 H+ [cytosol] + Ubiquinone-8 [cytosol] → NAD [cytosol] + Ubiquinol-8 [cytosol] + 3.5 H+ [extracellularC]

154. t_Sulfite
   Sulfite [boundary] ⇌ Sulfite [cytosol]